Path2Models BMID000000142820: D-Alanine metabolism
Organism: Thalassolituus oleivorans MIL-1
2 reactions and 2 genes.
The model assigns no subsystems; reactions are grouped by the KEGG pathway of their KEGG reaction, so a group may be only a fragment of its pathway. Arrows are two-way because the pipeline did not curate directions.

reaction | equation | compartment | EC | gene rule | PMID
MNXR614_i: D-alanine:D-alanine ligase (ADP-forming) | H(+) + D-alanyl-D-alanine + ADP + phosphate <-> 2 D-alanine zwitterion + ATP | intracellular | 6.3.2.4 | TOL_RS03900 [TOL_0804] | -
MNXR626_i: alanine racemase | D-alanine zwitterion <-> L-alanine zwitterion | intracellular | 5.1.1.1 | alr [TOL_3309] | -

Genes: TOL_RS03900, alr